One subsystem of SRR9222363.asm1 (Gibbons-Lab/2021_microbiome_course_data), a genome-scale metabolic model of an organism or community that the file does not name: 7 reactions and 1 gene.
The model file names no subsystems; reactions are grouped by the subsystem or pathway that their identifiers have in BiGG, VMH, KEGG or MetaCyc, so a group may be only a fragment of its pathway.

1. Hydrolysis of galactomannan
   Galactomannan(n=4 repeat units mannose, alpha-1,4 man) + 3 H2O -> D-Galactose + 3 D-Mannose  (cytosol)
   Genes: k141_3_134

2. Hydrolysis of galactomannan
   Galactomannan(n=6 repeat units mannose, alpha-1,4 man) + 5 H2O -> 2 D-Galactose + 4 D-Mannose  (cytosol)
   Genes: k141_3_134

3. Hydrolysis of glucomannan
   Glucomannan (n=4 repeat units, glc beta-1,4 man) + 3 H2O -> D-Glucose + 3 D-Mannose  (cytosol)
   Genes: k141_3_134

4. Hydrolysis of glucomannan
   Glucomannan (n=6 repeat units, glc beta-1,4 man) + 5 H2O -> 2 D-Glucose + 4 D-Mannose  (cytosol)
   Genes: k141_3_134

5. Mannase
   H2O + Mannotetraose -> D-Mannose + Mannotriose (beta-1,4)  (cytosol)
   Genes: k141_3_134

6. Mannase
   H2O + Mannotriose (beta-1,4) -> D-Mannose + Mannobiose (beta-1,4)  (cytosol)
   Genes: k141_3_134

7. Mannase
   H2O + Mannobiose (beta-1,4) -> 2 D-Mannose  (cytosol)
   Genes: k141_3_134

Subsystem: Mannan Metabolism